Secondary bile acid biosynthesis - Methanobacterium sp. MZ-A1
KEGG pathway metn00121
Organism: Methanobacterium sp. MZ-A1 (Prokaryotes > Archaea > Methanobacteriota > Methanobacterium)
The steps and any description are KEGG's general ones. This genome's genes are matched to them by orthology.
Class: Metabolism > Lipid metabolism

Genes:
  BK008_09455: choloylglycine hydrolase [K01442; EC 3.5.1.24]
